Pentose phosphate pathway in an organism or community that the file does not name
Subsystem of bin_43_metaspades (gzampieri/coco_paper), a genome-scale metabolic model of an organism or community that the file does not name. It holds 7 reactions and 6 genes.
The model file names no subsystems; reactions are grouped by the subsystem or pathway that their identifiers have in BiGG, VMH, KEGG or MetaCyc, so a group may be only a fragment of its pathway.

1. Sedoheptulose 1,7-bisphosphate D-glyceraldehyde-3-phosphate-lyase (FBA3), EC 4.1.2.13
   Sedoheptulose 1,7-bisphosphate <-> Dihydroxyacetone phosphate + D-Erythrose 4-phosphate  (cytosol)
   Genes: bin_43_metaspades__2_762

2. Transaldolase (TALA), EC 2.2.1.2
   Glyceraldehyde 3-phosphate + Sedoheptulose 7-phosphate <-> D-Erythrose 4-phosphate + D-Fructose 6-phosphate  (cytosol)
   Genes: bin_43_metaspades__1_461

3. Transketolase (TKT2), EC 2.2.1.1
   D-Erythrose 4-phosphate + D-Xylulose 5-phosphate <-> D-Fructose 6-phosphate + Glyceraldehyde 3-phosphate  (cytosol)
   Genes: bin_43_metaspades__1_975

4. Transketolase (TKT1), EC 2.2.1.1
   Alpha-D-Ribose 5-phosphate + D-Xylulose 5-phosphate <-> Glyceraldehyde 3-phosphate + Sedoheptulose 7-phosphate  (cytosol)
   Genes: bin_43_metaspades__1_975

5. Glucose 6 phosphate isomerase (G6PI), EC 5.3.1.9
   D-Glucose 6-phosphate <-> Beta D glucose 6 phosphate  (cytosol)
   Genes: bin_43_metaspades__6_33

6. Ribose-5-phosphate isomerase (RPI), EC 5.3.1.6
   Alpha-D-Ribose 5-phosphate <-> D-Ribulose 5-phosphate  (cytosol)
   Genes: bin_43_metaspades__1_99

7. Ribulose 5-phosphate 3-epimerase (RPE), EC 5.1.3.1
   D-Ribulose 5-phosphate <-> D-Xylulose 5-phosphate  (cytosol)
   Genes: bin_43_metaspades__2_738

Genes: bin_43_metaspades__2_762, bin_43_metaspades__6_33, bin_43_metaspades__2_738, bin_43_metaspades__1_99, bin_43_metaspades__1_461, bin_43_metaspades__1_975